Sulfur metabolism in Lactobacillus jensenii SJ 7A US
Subsystem of AGORA2 Lactobacillus jensenii SJ 7A US, a genome-scale metabolic model of Lactobacillus jensenii SJ 7A US, version 2.01. It holds 4 reactions and 9 genes.
Reactions are grouped by the subsystem they have in other AGORA2 strains.

- S-Alkyl-L-cysteine S-oxide <=> 2-aminoacrylic acid + Alkyl sulfenate in the cytoplasm. S-Alkyl-L-cysteine S-oxide alkyl-sulfenate-lyase, encoded by BUE77_RS00655.
- Acetoacetate + Coenzyme M + Nicotinamide adenine dinucleotide phosphate <=> Carbon dioxide + Nicotinamide adenine dinucleotide phosphate - reduced + 2-(2-Oxopropylthio)ethanesulfonate in the cytoplasm. 2-mercaptoethanesulfonate,acetoacetate:NADP+ oxidoreductase, encoded by trxB.
- proton + Nicotinamide adenine dinucleotide phosphate - reduced + Oxidized thioredoxin <=> Nicotinamide adenine dinucleotide phosphate + Reduced thioredoxin in the cytoplasm. Thioredoxin reductase (EC 1.8.1.9), encoded by HMPREF0527_RS01260 or HMPREF0527_RS05255.
- 2 Reduced glutathione + thiosulfate(2-) <=> Oxidized glutathione + Hydrogen sulfide + Sulfite in the cytoplasm. Thiosulfate thiol sulfurtransferase, encoded by BUE77_RS05955 or HMPREF0527_RS03560 or HMPREF0527_RS03710 or BUE77_RS05800 or BUE77_RS03555.

Genes: BUE77_RS00655, trxB, HMPREF0527_RS01260, HMPREF0527_RS05255, BUE77_RS05955, HMPREF0527_RS03560, HMPREF0527_RS03710, BUE77_RS05800, BUE77_RS03555